A KEGG organism pathway
Organism: Cellulomonas sp. H30R-01 (Prokaryotes > Bacteria > Actinomycetota > Cellulomonas)
Derived from the reference map by orthology, which does not show that the pathway is active here.

Reaction sequence 1:
Step 1: Pyruvate => (S)-2-Acetolactate. (S)-2-Acetolactate + CO2 <=> 2 Pyruvate (R00226, EC 2.2.1.6). Catalysed by acetolactate synthase I/II/III large subunit: GXP71_02410, GXP71_06020; acetolactate synthase I/III small subunit: ilvN (GXP71_02415).
Step 2: (S)-2-Acetolactate <=> 3-Hydroxy-3-methyl-2-oxobutanoic acid (R05071, EC 1.1.1.86). Catalysed by ketol-acid reductoisomerase: ilvC (GXP71_02420).
Step 3: 3-Hydroxy-3-methyl-2-oxobutanoic acid => (R)-2,3-Dihydroxy-3-methylbutanoate. (R)-2,3-Dihydroxy-3-methylbutanoate + NADP+ <=> 3-Hydroxy-3-methyl-2-oxobutanoic acid + NADPH + H+ (R04440, EC 1.1.1.86). Catalysed by ketol-acid reductoisomerase: ilvC.
- Alternative to steps 2-3: (S)-2-Acetolactate => (R)-2,3-Dihydroxy-3-methylbutanoate. (R)-2,3-Dihydroxy-3-methylbutanoate + NADP+ <=> (S)-2-Acetolactate + NADPH + H+ (R04439, EC 1.1.1.86). Catalysed by ketol-acid reductoisomerase: ilvC.
Step 4: (R)-2,3-Dihydroxy-3-methylbutanoate => 3-Methyl-2-oxobutanoic acid. (R)-2,3-Dihydroxy-3-methylbutanoate <=> 3-Methyl-2-oxobutanoic acid + H2O (R04441, EC 4.2.1.9). Catalysed by dihydroxy-acid dehydratase: ilvD (GXP71_02280), ilvD (GXP71_02310).
Step 5: 3-Methyl-2-oxobutanoic acid <=> L-Valine. L-Valine + 2-Oxoglutarate <=> 3-Methyl-2-oxobutanoic acid + L-Glutamate (R01214, EC 2.6.1.42). Catalysed by branched-chain amino acid aminotransferase: GXP71_02435, GXP71_07150.
Step 6: New starting compound: 2-Oxobutanoate => (S)-2-Aceto-2-hydroxybutanoate. Pyruvate + 2-Oxobutanoate <=> (S)-2-Aceto-2-hydroxybutanoate + CO2 (R08648, EC 2.2.1.6). Catalysed by acetolactate synthase I/II/III large subunit: GXP71_02410, GXP71_06020; acetolactate synthase I/III small subunit: ilvN.
Step 7: (S)-2-Aceto-2-hydroxybutanoate <=> (R)-3-Hydroxy-3-methyl-2-oxopentanoate (R05069, EC 1.1.1.86). Catalysed by ketol-acid reductoisomerase: ilvC.
Step 8: (R)-3-Hydroxy-3-methyl-2-oxopentanoate => (R)-2,3-Dihydroxy-3-methylpentanoate. (R)-2,3-Dihydroxy-3-methylpentanoate + NADP+ <=> (R)-3-Hydroxy-3-methyl-2-oxopentanoate + NADPH + H+ (R05068, EC 1.1.1.86). Catalysed by ketol-acid reductoisomerase: ilvC.
Step 9: (R)-2,3-Dihydroxy-3-methylpentanoate => (S)-3-Methyl-2-oxopentanoic acid. (R)-2,3-Dihydroxy-3-methylpentanoate <=> (S)-3-Methyl-2-oxopentanoic acid + H2O (R05070, EC 4.2.1.9). Catalysed by dihydroxy-acid dehydratase: ilvD.
Step 10: (S)-3-Methyl-2-oxopentanoic acid <=> L-Isoleucine. L-Isoleucine + 2-Oxoglutarate <=> (S)-3-Methyl-2-oxopentanoic acid + L-Glutamate (R02199, EC 2.6.1.42). Catalysed by branched-chain amino acid aminotransferase: GXP71_02435, GXP71_07150.

Reaction sequence 2:
Step 1: L-Aspartate => 4-Phospho-L-aspartate. ATP + L-Aspartate <=> ADP + 4-Phospho-L-aspartate (R00480, EC 2.7.2.4). Catalysed by aspartate kinase: GXP71_14325.
Step 2: 4-Phospho-L-aspartate => L-Aspartate 4-semialdehyde. L-Aspartate 4-semialdehyde + Orthophosphate + NADP+ <=> 4-Phospho-L-aspartate + NADPH + H+ (R02291, EC 1.2.1.11). Catalysed by aspartate-semialdehyde dehydrogenase: GXP71_14320.
Step 3: L-Aspartate 4-semialdehyde => (2S,4S)-4-Hydroxy-2,3,4,5-tetrahydrodipicolinate. L-Aspartate 4-semialdehyde + Pyruvate <=> (2S,4S)-4-Hydroxy-2,3,4,5-tetrahydrodipicolinate + H2O (R10147, EC 4.3.3.7). Catalysed by 4-hydroxy-tetrahydrodipicolinate synthase: dapA (GXP71_04530), GXP71_05495.
Step 4: (2S,4S)-4-Hydroxy-2,3,4,5-tetrahydrodipicolinate => 2,3,4,5-Tetrahydrodipicolinate. 2,3,4,5-Tetrahydrodipicolinate + NAD+ + H2O <=> (2S,4S)-4-Hydroxy-2,3,4,5-tetrahydrodipicolinate + NADH + H+ (R04198, EC 1.17.1.8). Catalysed by 4-hydroxy-tetrahydrodipicolinate reductase: GXP71_04495. Alternatively: 2,3,4,5-Tetrahydrodipicolinate + NADP+ + H2O <=> (2S,4S)-4-Hydroxy-2,3,4,5-tetrahydrodipicolinate + NADPH + H+ (R04199, EC 1.17.1.8). Catalysed by 4-hydroxy-tetrahydrodipicolinate reductase: GXP71_04495.
Step 5: 2,3,4,5-Tetrahydrodipicolinate => N-Succinyl-2-L-amino-6-oxoheptanedioate. Succinyl-CoA + 2,3,4,5-Tetrahydrodipicolinate + H2O <=> CoA + N-Succinyl-2-L-amino-6-oxoheptanedioate (R04365, EC 2.3.1.117). Catalysed by 2,3,4,5-tetrahydropyridine-2,6-dicarboxylate N-succinyltransferase: dapD (GXP71_01385).
Step 6: N-Succinyl-2-L-amino-6-oxoheptanedioate => N-Succinyl-LL-2,6-diaminoheptanedioate. N-Succinyl-LL-2,6-diaminoheptanedioate + 2-Oxoglutarate <=> N-Succinyl-2-L-amino-6-oxoheptanedioate + L-Glutamate (R04475, EC 2.6.1.17). Catalysed by acetylornithine/N-succinyldiaminopimelate aminotransferase: GXP71_05110; N-succinyldiaminopimelate aminotransferase: GXP71_01655.
Step 7: N-Succinyl-LL-2,6-diaminoheptanedioate => LL-2,6-Diaminoheptanedioate. N-Succinyl-LL-2,6-diaminoheptanedioate + H2O <=> Succinate + LL-2,6-Diaminoheptanedioate (R02734, EC 3.5.1.18). Catalysed by succinyl-diaminopimelate desuccinylase: GXP71_01390.
Step 8: LL-2,6-Diaminoheptanedioate <=> meso-2,6-Diaminoheptanedioate (R02735, EC 5.1.1.7). Catalysed by diaminopimelate epimerase: GXP71_04690.
Step 9: meso-2,6-Diaminoheptanedioate => L-Lysine. meso-2,6-Diaminoheptanedioate <=> L-Lysine + CO2 (R00451, EC 4.1.1.20). Catalysed by diaminopimelate decarboxylase: lysA (GXP71_01775).

Reaction sequence 3 (genes listed for only part of it):
Step 1: L-Aspartate => 4-Phospho-L-aspartate. Reaction R00480 (GXP71_14325), as in step 1 of reaction sequence 2.
Step 2: 4-Phospho-L-aspartate => L-Aspartate 4-semialdehyde. Reaction R02291 (GXP71_14320), as in step 2 of reaction sequence 2.
Step 3: L-Aspartate 4-semialdehyde => L-Homoserine. L-Homoserine + NAD+ <=> L-Aspartate 4-semialdehyde + NADH + H+ (R01773, EC 1.1.1.3). Catalysed by homoserine dehydrogenase: GXP71_01780. Alternatively: L-Homoserine + NADP+ <=> L-Aspartate 4-semialdehyde + NADPH + H+ (R01775, EC 1.1.1.3). Catalysed by homoserine dehydrogenase: GXP71_01780.
Step 4: L-Homoserine => O-Succinyl-L-homoserine. Succinyl-CoA + L-Homoserine <=> CoA + O-Succinyl-L-homoserine (R01777, EC 2.3.1.46). Catalysed by homoserine O-acetyltransferase/O-succinyltransferase: GXP71_19180.
Step 5: O-Succinyl-L-homoserine => L-Cystathionine. O-Succinyl-L-homoserine + L-Cysteine <=> L-Cystathionine + Succinate (R03260, EC 2.5.1.48). Catalysed by cystathionine gamma-synthase: GXP71_01065, GXP71_09435.
Step 6: From the product of step 3: L-Homoserine => O-Phospho-L-homoserine. ATP + L-Homoserine <=> ADP + O-Phospho-L-homoserine (R01771, EC 2.7.1.39). Catalysed by homoserine kinase: GXP71_01790.
Step 7: O-Phospho-L-homoserine => L-Cystathionine. Reaction R13363. No gene is listed for this step.
Step 8: L-Cystathionine => L-Homocysteine. L-Cystathionine + H2O <=> L-Homocysteine + Ammonia + Pyruvate (R01286, EC 4.4.1.13). Catalysed by cysteine-S-conjugate beta-lyase: GXP71_15835.
Step 9: L-Homocysteine => L-Methionine. 5-Methyltetrahydropteroyltri-L-glutamate + L-Homocysteine <=> Tetrahydropteroyltri-L-glutamate + L-Methionine (R04405, EC 2.1.1.14). Catalysed by 5-methyltetrahydropteroyltriglutamate--homocysteine methyltransferase: metE (GXP71_15830).

Reaction sequence 4:
Step 1: 5-Phospho-alpha-D-ribose 1-diphosphate => 1-(5-Phospho-D-ribosyl)-ATP. 1-(5-Phospho-D-ribosyl)-ATP + Diphosphate <=> ATP + 5-Phospho-alpha-D-ribose 1-diphosphate (R01071, EC 2.4.2.17). Catalysed by ATP phosphoribosyltransferase: GXP71_06690.
Step 2: 1-(5-Phospho-D-ribosyl)-ATP => Phosphoribosyl-AMP. 1-(5-Phospho-D-ribosyl)-ATP + H2O <=> Phosphoribosyl-AMP + Diphosphate (R04035, EC 3.6.1.31). Catalysed by phosphoribosyl-ATP pyrophosphohydrolase: GXP71_06695.
Step 3: Phosphoribosyl-AMP => 5-(5-Phospho-D-ribosylaminoformimino)-1-(5-phosphoribosyl)-imidazole-4-carboxamide. Phosphoribosyl-AMP + H2O <=> 5-(5-Phospho-D-ribosylaminoformimino)-1-(5-phosphoribosyl)-imidazole-4-carboxamide (R04037, EC 3.5.4.19). Catalysed by phosphoribosyl-AMP cyclohydrolase: hisI (GXP71_05855).
Step 4: 5-(5-Phospho-D-ribosylaminoformimino)-1-(5-phosphoribosyl)-imidazole-4-carboxamide <=> N-(5'-Phospho-D-1'-ribulosylformimino)-5-amino-1-(5''-phospho-D-ribosyl)-4-imidazolecarboxamide (R04640, EC 5.3.1.16). Catalysed by phosphoribosyl isomerase A: priA (GXP71_04975).
Step 5: N-(5'-Phospho-D-1'-ribulosylformimino)-5-amino-1-(5''-phospho-D-ribosyl)-4-imidazolecarboxamide => D-erythro-1-(Imidazol-4-yl)glycerol 3-phosphate. N-(5'-Phospho-D-1'-ribulosylformimino)-5-amino-1-(5''-phospho-D-ribosyl)-4-imidazolecarboxamide + L-Glutamine <=> D-erythro-1-(Imidazol-4-yl)glycerol 3-phosphate + 1-(5'-Phosphoribosyl)-5-amino-4-imidazolecarboxamide + L-Glutamate (R04558, EC 4.3.2.10). Catalysed by imidazole glycerol-phosphate synthase subunit HisF: hisF (GXP71_05835); imidazole glycerol-phosphate synthase subunit HisH: hisH (GXP71_04970).
Step 6: D-erythro-1-(Imidazol-4-yl)glycerol 3-phosphate => 3-(Imidazol-4-yl)-2-oxopropyl phosphate. D-erythro-1-(Imidazol-4-yl)glycerol 3-phosphate <=> 3-(Imidazol-4-yl)-2-oxopropyl phosphate + H2O (R03457, EC 4.2.1.19). Catalysed by imidazoleglycerol-phosphate dehydratase: hisB (GXP71_04960).
Step 7: 3-(Imidazol-4-yl)-2-oxopropyl phosphate => L-Histidinol phosphate. L-Histidinol phosphate + 2-Oxoglutarate <=> 3-(Imidazol-4-yl)-2-oxopropyl phosphate + L-Glutamate (R03243, EC 2.6.1.9). Catalysed by histidinol-phosphate aminotransferase: GXP71_04955, GXP71_14025, hisC (GXP71_17630).
Step 8: L-Histidinol phosphate => L-Histidinol. L-Histidinol phosphate + H2O <=> L-Histidinol + Orthophosphate (R03013, EC 3.1.3.15). Catalysed by histidinol-phosphatase: GXP71_02615.
Step 9: L-Histidinol => L-Histidinal. L-Histidinol + NAD+ <=> L-Histidinal + NADH + H+ (R03012, EC 1.1.1.23). Catalysed by histidinol dehydrogenase: hisD (GXP71_04950).
Step 10: L-Histidinal => L-Histidine. L-Histidinal + H2O + NAD+ <=> L-Histidine + NADH + H+ (R01163, EC 1.1.1.23). Catalysed by histidinol dehydrogenase: hisD.

Reaction sequence 5:
Step 1: Glycerone phosphate <=> D-Glyceraldehyde 3-phosphate. D-Glyceraldehyde 3-phosphate <=> Glycerone phosphate (R01015, EC 5.3.1.1). Catalysed by triosephosphate isomerase (TIM): GXP71_06225.
Step 2: D-Glyceraldehyde 3-phosphate <=> 3-Phospho-D-glyceroyl phosphate. D-Glyceraldehyde 3-phosphate + Orthophosphate + NAD+ <=> 3-Phospho-D-glyceroyl phosphate + NADH + H+ (R01061, EC 1.2.1.12). Catalysed by glyceraldehyde 3-phosphate dehydrogenase (phosphorylating): gap (GXP71_06215).
Step 3: 3-Phospho-D-glyceroyl phosphate <=> 3-Phospho-D-glycerate. ATP + 3-Phospho-D-glycerate <=> ADP + 3-Phospho-D-glyceroyl phosphate (R01512, EC 2.7.2.3). Catalysed by phosphoglycerate kinase: GXP71_06220.
Step 4: 3-Phospho-D-glycerate <=> 2-Phospho-D-glycerate. 2-Phospho-D-glycerate <=> 3-Phospho-D-glycerate (R01518, EC 5.4.2.11). Catalysed by 2,3-bisphosphoglycerate-dependent phosphoglycerate mutase: GXP71_19335.
Step 5: 2-Phospho-D-glycerate <=> Phosphoenolpyruvate. 2-Phospho-D-glycerate <=> Phosphoenolpyruvate + H2O (R00658, EC 4.2.1.11). Catalysed by enolase 1/2/3: eno (GXP71_00895), GXP71_16765.
Step 6: Phosphoenolpyruvate => Pyruvate. ATP + Pyruvate <=> ADP + Phosphoenolpyruvate (R00200, EC 2.7.1.40). Catalysed by pyruvate kinase: pyk (GXP71_05920).

Reaction sequence 6:
Step 1: L-Glutamate => N-Acetyl-L-glutamate. Acetyl-CoA + L-Glutamate <=> CoA + N-Acetyl-L-glutamate (R00259, EC 2.3.1.1). Catalysed by amino-acid N-acetyltransferase: GXP71_14850; glutamate N-acetyltransferase / amino-acid N-acetyltransferase: argJ (GXP71_05100).
Step 2: N-Acetyl-L-glutamate => N-Acetyl-L-glutamate 5-phosphate. ATP + N-Acetyl-L-glutamate <=> ADP + N-Acetyl-L-glutamate 5-phosphate (R02649, EC 2.7.2.8). Catalysed by acetylglutamate kinase: argB (GXP71_05105).
Step 3: N-Acetyl-L-glutamate 5-phosphate => N-Acetyl-L-glutamate 5-semialdehyde. N-Acetyl-L-glutamate 5-semialdehyde + Orthophosphate + NADP+ <=> N-Acetyl-L-glutamate 5-phosphate + NADPH + H+ (R03443, EC 1.2.1.38). Catalysed by N-acetyl-gamma-glutamyl-phosphate reductase: GXP71_05095.
Step 4: N-Acetyl-L-glutamate 5-semialdehyde => N-Acetylornithine. N-Acetylornithine + 2-Oxoglutarate <=> N-Acetyl-L-glutamate 5-semialdehyde + L-Glutamate (R02283, EC 2.6.1.11). Catalysed by acetylornithine/N-succinyldiaminopimelate aminotransferase: GXP71_05110.
Step 5: N-Acetylornithine => L-Ornithine. N-Acetylornithine + L-Glutamate <=> L-Ornithine + N-Acetyl-L-glutamate (R02282, EC 2.3.1.35). Catalysed by glutamate N-acetyltransferase / amino-acid N-acetyltransferase: argJ.

Reaction sequence 7:
Step 1: D-Fructose 6-phosphate + D-Glyceraldehyde 3-phosphate <=> D-Erythrose 4-phosphate + D-Xylulose 5-phosphate (R01067, EC 2.2.1.1). Catalysed by transketolase: GXP71_06260.
Step 2: D-Erythrose 4-phosphate + D-Fructose 6-phosphate <=> Sedoheptulose 7-phosphate + D-Glyceraldehyde 3-phosphate. Sedoheptulose 7-phosphate + D-Glyceraldehyde 3-phosphate <=> D-Erythrose 4-phosphate + D-Fructose 6-phosphate (R08575, EC 2.2.1.2). Catalysed by transaldolase: tal (GXP71_06255).
Step 3: Sedoheptulose 7-phosphate + D-Glyceraldehyde 3-phosphate <=> D-Ribose 5-phosphate + D-Xylulose 5-phosphate (R01641, EC 2.2.1.1). Catalysed by transketolase: GXP71_06260.
Step 4: D-Xylulose 5-phosphate <=> D-Ribulose 5-phosphate. D-Ribulose 5-phosphate <=> D-Xylulose 5-phosphate (R01529, EC 5.1.3.1). Catalysed by ribulose-phosphate 3-epimerase: GXP71_00085, rpe (GXP71_06725).
Step 5: D-Ribulose 5-phosphate <=> D-Ribose 5-phosphate. D-Ribose 5-phosphate <=> D-Ribulose 5-phosphate (R01056, EC 5.3.1.6). Catalysed by ribose 5-phosphate isomerase B: GXP71_03860.

Reaction sequence 8:
Step 1: 3-Phospho-D-glycerate <=> 3-Phosphonooxypyruvate. 3-Phospho-D-glycerate + NAD+ <=> 3-Phosphonooxypyruvate + NADH + H+ (R01513, EC 1.1.1.95). Catalysed by D-3-phosphoglycerate dehydrogenase / 2-oxoglutarate reductase: serA (GXP71_04755).
Step 2: 3-Phosphonooxypyruvate <=> O-Phospho-L-serine. O-Phospho-L-serine + 2-Oxoglutarate <=> 3-Phosphonooxypyruvate + L-Glutamate (R04173, EC 2.6.1.52). Catalysed by phosphoserine aminotransferase: GXP71_12835.
Step 3: O-Phospho-L-serine => L-Serine. O-Phospho-L-serine + H2O <=> L-Serine + Orthophosphate (R00582, EC 3.1.3.3). Catalysed by phosphoserine phosphatase: serB (GXP71_05380).

Reaction sequence 9:
Step 1: Oxaloacetate + Acetyl-CoA => Citrate. Citrate + CoA <=> Acetyl-CoA + H2O + Oxaloacetate (R00351, EC 2.3.3.1, 2.3.3.5). Catalysed by citrate synthase: GXP71_01375; 2-methylcitrate synthase: GXP71_03165.
Step 2: Citrate => Isocitrate. Citrate <=> cis-Aconitate + H2O (R01325, EC 4.2.1.3). Catalysed by aconitate hydratase A / 2-methylisocitrate dehydratase: GXP71_07540. Then: Isocitrate <=> cis-Aconitate + H2O (R01900, EC 4.2.1.3). Catalysed by aconitate hydratase A / 2-methylisocitrate dehydratase: GXP71_07540. Alternatively: Citrate <=> Isocitrate (R01324, EC 4.2.1.3). Catalysed by aconitate hydratase A / 2-methylisocitrate dehydratase: GXP71_07540.
Step 3: Isocitrate => 2-Oxoglutarate. Isocitrate + NADP+ <=> Oxalosuccinate + NADPH + H+ (R01899, EC 1.1.1.42). Catalysed by isocitrate dehydrogenase: GXP71_10730. Then: Oxalosuccinate <=> 2-Oxoglutarate + CO2 (R00268, EC 1.1.1.42). Catalysed by isocitrate dehydrogenase: GXP71_10730. Alternatively: Isocitrate + NADP+ <=> 2-Oxoglutarate + CO2 + NADPH + H+ (R00267, EC 1.1.1.42). Catalysed by isocitrate dehydrogenase: GXP71_10730.

Reaction sequence 10:
Step 1: L-Glutamate => L-Glutamyl 5-phosphate. ATP + L-Glutamate <=> ADP + L-Glutamyl 5-phosphate (R00239, EC 2.7.2.11). Catalysed by glutamate 5-kinase: GXP71_09275.
Step 2: L-Glutamyl 5-phosphate => L-Glutamate 5-semialdehyde. L-Glutamate 5-semialdehyde + Orthophosphate + NADP+ <=> L-Glutamyl 5-phosphate + NADPH + H+ (R03313, EC 1.2.1.41). Catalysed by glutamate-5-semialdehyde dehydrogenase: GXP71_09190.
Step 3: L-Glutamate 5-semialdehyde => (S)-1-Pyrroline-5-carboxylate. L-Glutamate 5-semialdehyde <=> (S)-1-Pyrroline-5-carboxylate + H2O (R03314). Non-enzymatic.
Step 4: (S)-1-Pyrroline-5-carboxylate => L-Proline. L-Proline + NADP+ <=> (S)-1-Pyrroline-5-carboxylate + NADPH + H+ (R01251, EC 1.5.1.2). Catalysed by pyrroline-5-carboxylate reductase: GXP71_12050.

Reaction sequence 11:
Step 1: Carbamoyl phosphate + L-Ornithine => L-Citrulline. Carbamoyl phosphate + L-Ornithine <=> Orthophosphate + L-Citrulline (R01398, EC 2.1.3.3). Catalysed by ornithine carbamoyltransferase: argF (GXP71_05115).
Step 2: L-Citrulline + L-Aspartate => N-(L-Arginino)succinate. ATP + L-Citrulline + L-Aspartate <=> AMP + Diphosphate + N-(L-Arginino)succinate (R01954, EC 6.3.4.5). Catalysed by argininosuccinate synthase: GXP71_05125.
Step 3: N-(L-Arginino)succinate => L-Arginine + Fumarate. N-(L-Arginino)succinate <=> Fumarate + L-Arginine (R01086, EC 4.3.2.1). Catalysed by argininosuccinate lyase: argH (GXP71_05130).

Reaction sequence 12:
Step 1: L-Serine => O-Acetyl-L-serine. L-Serine + Acetyl-CoA <=> O-Acetyl-L-serine + CoA (R00586, EC 2.3.1.30). Catalysed by serine O-acetyltransferase: cysE (GXP71_03895), GXP71_12920.
Step 2: O-Acetyl-L-serine + Hydrogen sulfide => L-Cysteine. O-Acetyl-L-serine + Hydrogen sulfide <=> L-Cysteine + Acetate (R00897, EC 2.5.1.47). Catalysed by cysteine synthase: cysK (GXP71_03900).

Reaction sequence 13 (genes listed for only part of it):
Step 1: Phosphoenolpyruvate + D-Erythrose 4-phosphate => 2-Dehydro-3-deoxy-D-arabino-heptonate 7-phosphate. Phosphoenolpyruvate + D-Erythrose 4-phosphate + H2O <=> 2-Dehydro-3-deoxy-D-arabino-heptonate 7-phosphate + Orthophosphate (R01826, EC 2.5.1.54). Catalysed by 3-deoxy-7-phosphoheptulonate synthase: GXP71_07710.
Step 2: 2-Dehydro-3-deoxy-D-arabino-heptonate 7-phosphate => 3-Dehydroquinate. 2-Dehydro-3-deoxy-D-arabino-heptonate 7-phosphate <=> 3-Dehydroquinate + Orthophosphate (R03083, EC 4.2.3.4). Catalysed by 3-dehydroquinate synthase: GXP71_06865.
Step 3: 3-Dehydroquinate => 3-Dehydroshikimate. 3-Dehydroquinate <=> 3-Dehydroshikimate + H2O (R03084, EC 4.2.1.10). Catalysed by 3-dehydroquinate dehydratase II: GXP71_06860.
Step 4: 3-Dehydroshikimate => Shikimate. Reaction R02413. No gene is listed for this step.
Step 5: Shikimate => Shikimate 3-phosphate. ATP + Shikimate <=> ADP + Shikimate 3-phosphate (R02412, EC 2.7.1.71). Catalysed by shikimate kinase: GXP71_06870.
Step 6: Shikimate 3-phosphate => 5-O-(1-Carboxyvinyl)-3-phosphoshikimate. Phosphoenolpyruvate + Shikimate 3-phosphate <=> Orthophosphate + 5-O-(1-Carboxyvinyl)-3-phosphoshikimate (R03460, EC 2.5.1.19). Catalysed by 3-phosphoshikimate 1-carboxyvinyltransferase: aroA (GXP71_02625), aroA (GXP71_16800).
Step 7: 5-O-(1-Carboxyvinyl)-3-phosphoshikimate => Chorismate. 5-O-(1-Carboxyvinyl)-3-phosphoshikimate <=> Chorismate + Orthophosphate (R01714, EC 4.2.3.5). Catalysed by chorismate synthase: aroC (GXP71_06885).

Reaction sequence 14:
Step 1: Chorismate => Anthranilate. Chorismate + Ammonia <=> Anthranilate + Pyruvate + H2O (R00985, EC 4.1.3.27). Catalysed by anthranilate synthase component I: GXP71_05860. Alternatively: Chorismate + L-Glutamine <=> Anthranilate + Pyruvate + L-Glutamate (R00986, EC 4.1.3.27). Catalysed by anthranilate synthase component I: GXP71_05860.
Step 2: Anthranilate => N-(5-Phospho-D-ribosyl)anthranilate. N-(5-Phospho-D-ribosyl)anthranilate + Diphosphate <=> Anthranilate + 5-Phospho-alpha-D-ribose 1-diphosphate (R01073, EC 2.4.2.18). Catalysed by anthranilate phosphoribosyltransferase: trpD (GXP71_07765).
Step 3: N-(5-Phospho-D-ribosyl)anthranilate <=> 1-(2-Carboxyphenylamino)-1-deoxy-D-ribulose 5-phosphate (R03509, EC 5.3.1.24). Catalysed by phosphoribosyl isomerase A: priA.
Step 4: 1-(2-Carboxyphenylamino)-1-deoxy-D-ribulose 5-phosphate => Indoleglycerol phosphate. 1-(2-Carboxyphenylamino)-1-deoxy-D-ribulose 5-phosphate <=> Indoleglycerol phosphate + CO2 + H2O (R03508, EC 4.1.1.48). Catalysed by indole-3-glycerol phosphate synthase: trpC (GXP71_05890).
Step 5: Indoleglycerol phosphate => L-Tryptophan. L-Serine + Indoleglycerol phosphate <=> L-Tryptophan + D-Glyceraldehyde 3-phosphate + H2O (R02722, EC 4.2.1.20). Catalysed by tryptophan synthase alpha chain: GXP71_05900; tryptophan synthase beta chain: trpB (GXP71_05895); tryptophan synthase beta chain: GXP71_05080.

Reaction sequence 15:
Step 1: Chorismate <=> Prephenate (R01715, EC 5.4.99.5). Catalysed by chorismate mutase: GXP71_04000.
Step 2: Prephenate => Phenylpyruvate. Prephenate <=> Phenylpyruvate + H2O + CO2 (R01373, EC 4.2.1.51). Catalysed by prephenate dehydratase: pheA (GXP71_15285).
Step 3: Phenylpyruvate => L-Phenylalanine. L-Phenylalanine + 2-Oxoglutarate <=> Phenylpyruvate + L-Glutamate (R00694, EC 2.6.1.1, 2.6.1.9). Catalysed by aspartate aminotransferase: GXP71_11480; histidinol-phosphate aminotransferase: GXP71_04955, GXP71_14025, hisC.

Reaction sequence 16:
Step 1: Chorismate => Prephenate. Reaction R01715 (GXP71_04000), as in step 1 of reaction sequence 15.
Step 2: Prephenate => 3-(4-Hydroxyphenyl)pyruvate. Prephenate + NAD+ <=> 3-(4-Hydroxyphenyl)pyruvate + CO2 + NADH + H+ (R01728, EC 1.3.1.12). Catalysed by prephenate dehydrogenase: GXP71_06295.
Step 3: 3-(4-Hydroxyphenyl)pyruvate => L-Tyrosine. L-Tyrosine + 2-Oxoglutarate <=> 3-(4-Hydroxyphenyl)pyruvate + L-Glutamate (R00734, EC 2.6.1.1, 2.6.1.9). Catalysed by aspartate aminotransferase: GXP71_11480; histidinol-phosphate aminotransferase: GXP71_04955, GXP71_14025, hisC.

Reaction sequence 17 (genes listed for only part of it):
Step 1: Pyruvate => (R)-2-Methylmalate. Reaction R07399. No gene is listed for this step.
Step 2: (R)-2-Methylmalate => 2-Methylmaleate. (R)-2-Methylmalate <=> 2-Methylmaleate + H2O (R03896, EC 4.2.1.35). Catalysed by 3-isopropylmalate/(R)-2-methylmalate dehydratase large subunit: leuC (GXP71_09460); 3-isopropylmalate/(R)-2-methylmalate dehydratase small subunit: leuD (GXP71_09455).
Step 3: 2-Methylmaleate => D-erythro-3-Methylmalate. 2-Methylmaleate + H2O <=> D-erythro-3-Methylmalate (R03898, EC 4.2.1.35). Catalysed by 3-isopropylmalate/(R)-2-methylmalate dehydratase large subunit: leuC; 3-isopropylmalate/(R)-2-methylmalate dehydratase small subunit: leuD.
Step 4: D-erythro-3-Methylmalate => 2-Oxobutanoate. 2-Oxobutanoate + CO2 + NADH + H+ <=> D-erythro-3-Methylmalate + NAD+ (R00994, EC 1.1.1.85). Catalysed by 3-isopropylmalate dehydrogenase: GXP71_02430.

Reaction sequence 18 (genes listed for only part of it):
Step 1: L-Methionine => S-Adenosyl-L-methionine. Orthophosphate + Diphosphate + S-Adenosyl-L-methionine <=> ATP + L-Methionine + H2O (R00177, EC 2.5.1.6). Catalysed by S-adenosylmethionine synthetase: GXP71_06750.
Step 2: S-Adenosyl-L-methionine => S-Adenosyl-L-homocysteine. Reaction R10404. No gene is listed for this step.
Step 3: S-Adenosyl-L-homocysteine => S-Ribosyl-L-homocysteine. S-Adenosyl-L-homocysteine + H2O <=> S-Ribosyl-L-homocysteine + Adenine (R00194, EC 3.2.2.9). Catalysed by adenosylhomocysteine nucleosidase: GXP71_03350.
Step 4: S-Ribosyl-L-homocysteine => L-Homocysteine. S-Ribosyl-L-homocysteine <=> (S)-4,5-Dihydroxypentane-2,3-dione + L-Homocysteine (R01291, EC 4.4.1.21). Catalysed by S-ribosylhomocysteine lyase: GXP71_03355.
Step 5: L-Homocysteine => L-Cystathionine. Reaction R10305. No gene is listed for this step.
Step 6: L-Cystathionine => L-Cysteine. Reaction R01001. No gene is listed for this step.

Reaction sequence 19 (genes listed for only part of it):
Step 1: D-Ribulose 5-phosphate + Formaldehyde <=> D-arabino-Hex-3-ulose 6-phosphate. Reaction R05338. No gene is listed for this step.
Step 2: D-arabino-Hex-3-ulose 6-phosphate <=> D-Fructose 6-phosphate. Reaction R05339. No gene is listed for this step.
Step 3: D-Fructose 6-phosphate <=> D-Fructose 1,6-bisphosphate. ATP + D-Fructose 6-phosphate <=> ADP + D-Fructose 1,6-bisphosphate (R00756, EC 2.7.1.11). Catalysed by ATP-dependent phosphofructokinase / diphosphate-dependent phosphofructokinase: GXP71_06135.
Step 4: D-Fructose 1,6-bisphosphate <=> D-Glyceraldehyde 3-phosphate. D-Fructose 1,6-bisphosphate <=> Glycerone phosphate + D-Glyceraldehyde 3-phosphate (R01068, EC 4.1.2.13). Catalysed by fructose-bisphosphate aldolase, class II: fbaA (GXP71_13455).

Further reactions:
- L-Threonine => 2-Oxobutanoate. L-Threonine <=> 2-Oxobutanoate + Ammonia (R00996, EC 4.3.1.19). Catalysed by threonine dehydratase: GXP71_01075.
- L-Arginine => L-Ornithine + Urea. L-Arginine + H2O <=> L-Ornithine + Urea (R00551, EC 3.5.3.1). Catalysed by arginase: GXP71_07525.
- O-Phospho-L-homoserine => L-Threonine. O-Phospho-L-homoserine + H2O <=> L-Threonine + Orthophosphate (R01466, EC 4.2.3.1). Catalysed by threonine synthase: GXP71_01785.
- L-Arogenate => L-Phenylalanine. L-Arogenate <=> L-Phenylalanine + H2O + CO2 (R00691, EC 4.2.1.51). Catalysed by prephenate dehydratase: pheA.
- L-Serine + L-Homocysteine => L-Cystathionine. L-Serine + L-Homocysteine <=> L-Cystathionine + H2O (R01290, EC 4.2.1.22). Catalysed by cystathionine beta-synthase: GXP71_01010.
- D-Ribose 5-phosphate => 5-Phospho-alpha-D-ribose 1-diphosphate. ATP + D-Ribose 5-phosphate <=> AMP + 5-Phospho-alpha-D-ribose 1-diphosphate (R01049, EC 2.7.6.1). Catalysed by ribose-phosphate pyrophosphokinase: GXP71_00750.
- 3-Methyl-2-oxobutanoic acid => alpha-Isopropylmalate. alpha-Isopropylmalate + CoA <=> Acetyl-CoA + 3-Methyl-2-oxobutanoic acid + H2O (R01213, EC 2.3.3.13). Catalysed by 2-isopropylmalate synthase: GXP71_02445, leuA (GXP71_08580).
- alpha-Isopropylmalate => (2R,3S)-3-Isopropylmalate. (2R,3S)-3-Isopropylmalate <=> alpha-Isopropylmalate (R10170, EC 4.2.1.33). Catalysed by 3-isopropylmalate/(R)-2-methylmalate dehydratase large subunit: leuC; 3-isopropylmalate/(R)-2-methylmalate dehydratase small subunit: leuD.
- (2R,3S)-3-Isopropylmalate => 4-Methyl-2-oxopentanoate. (2R,3S)-3-Isopropylmalate + NAD+ <=> 4-Methyl-2-oxopentanoate + CO2 + NADH + H+ (R10052, EC 1.1.1.85). Catalysed by 3-isopropylmalate dehydrogenase: GXP71_02430.
- L-Aspartate <=> Oxaloacetate. L-Aspartate + 2-Oxoglutarate <=> Oxaloacetate + L-Glutamate (R00355, EC 2.6.1.1). Catalysed by aspartate aminotransferase: GXP71_11480.
- L-Glutamate => L-Glutamine. ATP + L-Glutamate + Ammonia <=> ADP + Orthophosphate + L-Glutamine (R00253, EC 6.3.1.2). Catalysed by glutamine synthetase: glnA (GXP71_07985), GXP71_08070.
- L-Glutamine => L-Glutamate. 2 L-Glutamate + NADP+ <=> L-Glutamine + 2-Oxoglutarate + NADPH + H+ (R00114, EC 1.4.1.13). Catalysed by glutamate synthase (NADPH) large chain: gltB (GXP71_05910); glutamate synthase (NADPH) small chain: GXP71_03195, GXP71_05915.
- L-Threonine <=> Glycine. L-Threonine <=> Glycine + Acetaldehyde (R00751, EC 4.1.2.48). Catalysed by threonine aldolase: GXP71_06515.
- Glycine <=> L-Serine. 5,10-Methylenetetrahydrofolate + Glycine + H2O <=> Tetrahydrofolate + L-Serine (R00945, EC 2.1.2.1). Catalysed by glycine hydroxymethyltransferase: GXP71_10655.
- L-Serine => Pyruvate. L-Serine <=> Pyruvate + Ammonia (R00220, EC 4.3.1.19). Catalysed by threonine dehydratase: GXP71_01075.
- 2-Oxoglutarate <=> L-Glutamate. L-Alanine + 2-Oxoglutarate <=> Pyruvate + L-Glutamate (R00258, EC 2.6.1.2). Catalysed by alanine-synthesizing transaminase: GXP71_19630.
- (S)-1-Pyrroline-5-carboxylate => L-Proline. L-Proline + NAD+ <=> (S)-1-Pyrroline-5-carboxylate + NADH + H+ (R01248, EC 1.5.1.2). Catalysed by pyrroline-5-carboxylate reductase: GXP71_12050.
- O-Phospho-L-serine => L-Cysteine. O-Phospho-L-serine + Hydrogen sulfide <=> L-Cysteine + Orthophosphate (R07274, EC 2.5.1.47). Catalysed by cysteine synthase: cysK.
- L-Phenylalanine => L-Tyrosine. Tetrahydrobiopterin + L-Phenylalanine + Oxygen <=> Dihydrobiopterin + L-Tyrosine + H2O (R01795, EC 1.14.16.1). Catalysed by phenylalanine-4-hydroxylase: GXP71_06030.
- L-Histidinol => L-Histidine. L-Histidinol + 2 NAD+ + H2O <=> L-Histidine + 2 NADH + 2 H+ (R01158, EC 1.1.1.23). Catalysed by histidinol dehydrogenase: hisD.
- L-Leucine <=> 4-Methyl-2-oxopentanoate. L-Leucine + 2-Oxoglutarate <=> 4-Methyl-2-oxopentanoate + L-Glutamate (R01090, EC 2.6.1.42). Catalysed by branched-chain amino acid aminotransferase: GXP71_02435, GXP71_07150.

The pathway described above: Biosynthesis of amino acids - Cellulomonas sp. H30R-01
KEGG pathway celh01230
Class: Pathway map

This map presents a modular architecture of the biosynthesis pathways of twenty amino acids, which may be viewed as consisting of the core part and its extensions. The core part is the KEGG module for conversion of three-carbon compounds from glyceraldehyde-3P to pyruvate, together with the pathways around serine and glycine. This KEGG module is the most conserved one in the KEGG MODULE database and is found in almost all the completely sequenced genomes. The extensions are the pathways containing the reaction modules RM001, RM033, RM032, and RM002 for biosynthesis of branched-chain amino acids (left) and basic amino acids (bottom), and the pathways for biosynthesis of histidine and aromatic amino acids (top right). It is interesting to note that the so-called essential amino acids that cannot be synthesized in human and other organisms generally appear in these extensions. Furthermore, the bottom extension of basic amino acids appears to be most divergent containing multiple pathways for lysine biosynthesis and multiple gene sets for arginine biosynthesis.

Modules complete in this genome:
- Valine/isoleucine biosynthesis, pyruvate => valine / 2-oxobutanoate => isoleucine (M00019)
- Serine biosynthesis, glycerate-3P => serine (M00020)
- Cysteine biosynthesis, serine => cysteine (M00021)
- Histidine biosynthesis, PRPP => histidine (M00026)
- Ornithine biosynthesis, glutamate => ornithine (M00028)
- Citrate cycle, first carbon oxidation, oxaloacetate => 2-oxoglutarate (M00010)
- Glycolysis, core module involving three-carbon compounds (M00002)
- PRPP biosynthesis, ribose-5P => PRPP (M00005)
- Pentose phosphate pathway, non-oxidative phase, fructose-6P => ribose-5P (M00007)
- Proline biosynthesis, glutamate => proline (M00015)
- Lysine biosynthesis, succinyl-DAP pathway, aspartate => lysine (M00016)
- Methionine biosynthesis, aspartate => homoserine => methionine (M00017)
- Threonine biosynthesis, aspartate => homoserine => threonine (M00018)
- Isoleucine biosynthesis, threonine => 2-oxobutanoate => isoleucine (M00570)
- Leucine biosynthesis, 2-oxoisovalerate => 2-oxoisocaproate (M00432)
- Arginine biosynthesis, ornithine => arginine (M00844)
